reductive TCA cycle I in Stanieria cyanosphaera
Subsystem of Stanieria-Cyanosphaera (paromita98/RECONSTRUCTION-OF-GENOME-SCALE-METABOLIC-MODEL), a genome-scale metabolic model of Stanieria cyanosphaera. It holds 23 reactions and 5 genes.

1. (S)-malate hydro-lyase (fumarate-forming) (rxn00799_c0), EC 4.2.1.2
   L-Malate <-> H2O + Fumarate  (cytosol)
   Genes: NC_019748_1_273229_274602
   KEGG R01082; MetaNetX MNXR99705

2. fumarate reductase (rxn08527_c0), EC 1.3.5.1
   Fumarate + Menaquinol 8 -> Succinate + Menaquinone 8  (cytosol)
   Genes: NC_019748_1_1570805_1570092 and NC_019748_1_2134632_2136218

3. Succinate:CoA ligase (ADP-forming) (rxn00285_c0), EC 6.2.1.5
   ATP + CoA + Succinate <-> Phosphate + ADP + Succinyl-CoA  (cytosol)
   KEGG R00405; MetaNetX MNXR104635

4. fumarate reductase complex (i.e. FRD, involved in anaerobic respiration, repressed in aerobic respiration) (rxn09272_c0), EC 1.3.5.1
   Succinate + Ubiquinone-8 -> Fumarate + Ubiquinol-8  (cytosol)
   Genes: NC_019748_1_2134632_2136218

5. fumarate reductase (rxn08528_c0), EC 1.3.5.1
   Fumarate + 2-Demethylmenaquinol 8 -> Succinate + 2-Demethylmenaquinone 8  (cytosol)
   Genes: NC_019748_1_1570805_1570092 and NC_019748_1_2134632_2136218

6. Succinic dehydrogenase (rxn09417_c0), EC 1.3.5.1
   Succinate + Ubiquinone-6 -> Fumarate + Ubiquinol-6  (cytosol)
   Genes: NC_019748_1_2134632_2136218

7. succinate dehydrogenase (menaquinol 7:0 proton) (rxn13706_c0), EC 1.3.5.1
   Fumarate [cytosol] + mql7 [extracellular space] <-> Succinate [cytosol] + Menaquinone 7 [extracellular space]
   Genes: NC_019748_1_1570805_1570092 and NC_019748_1_2134632_2136218

8. succinate dehydrogenase (methylmenaquinol 7: 0proton) (rxn13707_c0), EC 1.3.5.1
   Fumarate [cytosol] + methymenaquinol 7 [extracellular space] -> Succinate [cytosol] + methylmenaquinone 7 [extracellular space]
   Genes: NC_019748_1_1570805_1570092 and NC_019748_1_2134632_2136218

9. citrate hydroxymutase (rxn00973_c0), EC 4.2.1.3, 4.2.1.4
   Citrate <-> Isocitrate  (cytosol)
   Genes: NC_019748_1_3231240_3233834
   KEGG R01324; MetaNetX MNXR95384

10. Isocitrate:NADP+ oxidoreductase (decarboxylating) (rxn00198_c0), EC 1.1.1.42
   NADP + Isocitrate -> CO2 + 2-Oxoglutarate + NADPH  (cytosol)
   Genes: NC_019748_1_4218202_4216796
   KEGG R00267; MetaNetX MNXR100781

11. Isocitrate:NADP+ oxidoreductase (decarboxylating) (rxn01387_c0), EC 1.1.1.42
   NADP + Isocitrate <-> H+ + NADPH + Oxalosuccinate  (cytosol)
   Genes: NC_019748_1_4218202_4216796
   KEGG R01899; MetaNetX MNXR105340

12. oxalosuccinate carboxy-lyase (2-oxoglutarate-forming) (rxn00199_c0), EC 1.1.1.42
   H+ + Oxalosuccinate -> CO2 + 2-Oxoglutarate  (cytosol)
   Genes: NC_019748_1_4218202_4216796
   KEGG R00268; MetaNetX MNXR105305

13. Isocitrate:NADP+ oxidoreductase (rxn15278_c0), EC 1.1.1.42
   NADP + D-threo-Isocitric acid <-> H+ + NADPH + Oxalosuccinate  (cytosol)
   Genes: NC_019748_1_4218202_4216796

14. Isocitrate:NADP+ oxidoreductase (rxn15279_c0), EC 1.1.1.42
   NADP + D-erythro-Isocitric acid <-> H+ + NADPH + Oxalosuccinate  (cytosol)
   Genes: NC_019748_1_4218202_4216796

15. isocitrate hydro-lyase (cis-aconitate-forming) (rxn01388_c0), EC 4.2.1.3, 4.2.1.4
   Isocitrate <-> H2O + cis-Aconitate  (cytosol)
   Genes: NC_019748_1_3231240_3233834
   KEGG R01900; MetaNetX MNXR95387

16. citrate hydro-lyase (cis-aconitate-forming) (rxn00974_c0), EC 4.2.1.3, 4.2.1.4
   Citrate <-> H2O + cis-Aconitate  (cytosol)
   Genes: NC_019748_1_3231240_3233834
   KEGG R01325; MetaNetX MNXR95386

17. isocitrate hydro-lyase (cis-aconitate-forming) (rxn15280_c0), EC 4.2.1.3, 4.2.1.4
   D-threo-Isocitric acid <-> H2O + cis-Aconitate  (cytosol)
   Genes: NC_019748_1_3231240_3233834

18. isocitrate hydro-lyase (cis-aconitate-forming) (rxn15281_c0), EC 4.2.1.3, 4.2.1.4
   D-erythro-Isocitric acid <-> H2O + cis-Aconitate  (cytosol)
   Genes: NC_019748_1_3231240_3233834

19. Itaconate:CoA ligase (ADP-forming) (rxn01731_c0), EC 6.2.1.5
   H+ + ATP + CoA + Itaconate <-> Phosphate + ADP + Itaconyl-CoA  (cytosol)
   KEGG R02404; MetaNetX MNXR100884

20. citrate hydroxymutase (rxn15171_c0), EC 4.2.1.3, 4.2.1.4
   Citrate <-> D-threo-Isocitric acid  (cytosol)
   Genes: NC_019748_1_3231240_3233834

21. Isocitrate:NADP+ oxidoreductase (decarboxylating) (rxn15022_c0), EC 1.1.1.42
   NADP + D-threo-Isocitric acid -> CO2 + 2-Oxoglutarate + NADPH  (cytosol)
   Genes: NC_019748_1_4218202_4216796

22. citrate hydroxymutase (rxn15172_c0), EC 4.2.1.3, 4.2.1.4
   Citrate <-> D-erythro-Isocitric acid  (cytosol)
   Genes: NC_019748_1_3231240_3233834

23. Isocitrate:NADP+ oxidoreductase (decarboxylating) (rxn15023_c0), EC 1.1.1.42
   NADP + D-erythro-Isocitric acid -> CO2 + 2-Oxoglutarate + NADPH  (cytosol)
   Genes: NC_019748_1_4218202_4216796

Genes: NC_019748_1_4218202_4216796, NC_019748_1_273229_274602, NC_019748_1_3231240_3233834, NC_019748_1_1570805_1570092, NC_019748_1_2134632_2136218